bin_41 (msysbio/microbetag): Glycerolipid metabolism
Organism: an organism or community that the file does not name
3 reactions and 6 genes.
The model file names no subsystems; reactions are grouped by the subsystem or pathway that their identifiers have in BiGG, VMH, KEGG or MetaCyc, so a group may be only a fragment of its pathway.

1. Alcohol dehydrogenase  glycerol  NADP, EC 1.1.1.2, 1.1.1.21, 1.1.1.372, 1.1.1.72
   D-Glyceraldehyde + H+ + NADPH <-> Glycerol + NADP+  (cytosol)
   Genes: SCN18_26_2_15_R1_F_scaffold_255_63719_64678__ or SCN18_26_2_15_R1_F_scaffold_374_42257_43228__ or SCN18_26_2_15_R1_F_scaffold_54_304164_305210__

2. Dihydroxyacetone kinase, EC 2.7.1.29
   ATP + Dihydroxyacetone -> ADP + Dihydroxyacetone phosphate + H+  (cytosol)
   Genes: SCN18_26_2_15_R1_F_scaffold_105_167782_168780__

3. D-Glyceraldehyde dehydrogenase, EC 1.2.1.3
   D-Glyceraldehyde + H2O + NAD+ -> (R)-Glycerate + 2 H+ + NADH  (cytosol)
   Genes: SCN18_26_2_15_R1_F_scaffold_201_3530_4972__ or SCN18_26_2_15_R1_F_scaffold_48_288927_290447__

Genes: SCN18_26_2_15_R1_F_scaffold_255_63719_64678__, SCN18_26_2_15_R1_F_scaffold_374_42257_43228__, SCN18_26_2_15_R1_F_scaffold_54_304164_305210__, SCN18_26_2_15_R1_F_scaffold_105_167782_168780__, SCN18_26_2_15_R1_F_scaffold_201_3530_4972__, SCN18_26_2_15_R1_F_scaffold_48_288927_290447__